Vitamin B6 metabolism in Clostridium novyi (strain NT)
Subsystem of Path2Models BMID000000141252, a genome-scale metabolic model of Clostridium novyi (strain NT). It holds 9 reactions and 6 genes.
The model assigns no subsystems; reactions are grouped by the KEGG pathway of their KEGG reaction, so a group may be only a fragment of its pathway. Arrows are two-way because the pipeline did not curate directions.

1. pyridoxine 5'-phosphate synthase (MNXR8716_i), EC 2.6.99.2
   H(+) + 2 H2O + pyridoxine 5'-phosphate(2-) + phosphate ⇌ 3-ammonio-2-oxopropyl phosphate(1-) + 1-deoxy-D-xylulose 5-phosphate(2-)  (intracellular)

2. R07406 (MNXR60406_i), EC 1.1.1.262
   2 H(+) + (2S)-2-amino-3-oxo-4-(phosphonatooxy)butanoate ⇌ 3-ammonio-2-oxopropyl phosphate(1-) + CO(2)  (intracellular)

3. Pyridoxine 5-phosphate:oxygen oxidoreductase (MNXR4138_i), EC 1.4.3.5
   dioxygen + pyridoxine 5'-phosphate(2-) ⇌ pyridoxal 5'-phosphate + hydrogen peroxide  (intracellular)

4. Pyridoxal 5-phosphate synthase (MNXR60414_i), EC 4.3.3.6
   H(+) + pyridoxal 5'-phosphate + 3 H2O + L-glutamate + phosphate ⇌ D-ribulose 5-phosphate(2-) + L-glutamine zwitterion + D-glyceraldehyde 3-phosphate  (intracellular)
   Genes: pdxS

5. O-Phospho-4-hydroxy-L-threonine phospho-lyase (adding water) (MNXR239_i), EC 4.2.3.1
   H2O + 4-(phosphonooxy)-L-threonine ⇌ 4-hydroxy-L-threonine + phosphate  (intracellular)
   Genes: thrC

6. NAD-dependent threonine 4-phosphate dehydrogenase (MNXR56517_i), EC 1.1.1.262
   2 H(+) + NADH(2-) + (2S)-2-amino-3-oxo-4-(phosphonatooxy)butanoate ⇌ 4-(phosphonooxy)-L-threonine + NAD(+)  (intracellular)
   Genes: pdxA or MetaCyc_GH98_2199_MONOMER

7. 4-phospho-D-erythronate:NAD+ 2-oxidoreductase (MNXR4160_i), EC 1.1.1.290
   H(+) + NADH(2-) + (R)-3-hydroxy-2-oxo-4-(phosphonatoooxy)butanoate ⇌ 4-O-phosphonato-D-erythronate(3-) + NAD(+)  (intracellular)
   Genes: MetaCyc_GH98_2165_MONOMER

8. D-erythrose 4-phosphate:NAD+ oxidoreductase (MNXR1822_i), EC 1.2.1.72
   H2O + D-erythrose 4-phosphate(2-) + NAD(+) ⇌ 2 H(+) + NADH(2-) + 4-O-phosphonato-D-erythronate(3-)  (intracellular)
   Genes: MetaCyc_GH98_536_MONOMER

9. O-Phospho-4-hydroxy-L-threonine:2-oxoglutarate aminotransferase (MNXR32039_i), EC 2.6.1.52
   2-oxoglutarate + 4-(phosphonooxy)-L-threonine ⇌ (R)-3-hydroxy-2-oxo-4-(phosphonatoooxy)butanoate + L-glutamate  (intracellular)